Recon3D (esig626/Metabolic_Networks): Drug metabolism (part 2 of 7)
Organism: Homo sapiens
573 reactions and 55 genes.

82. glucuronidation of S-3-hydroxy ibuprofen (3HIBUP_SGLUhep), EC 2.4.1.17
   Uridine-5'-Diphosphate-Glucuronate + 3-hydroxy S-ibuprofen -> Uridine Diphosphate + 3-hydroxy S-ibuprofen-glucuronide  (endoplasmic reticulum)
   Genes: UGT1A3 or UGT1A9 or UGT2B7
   Evidence: PMID 9515184
   Note: The results demonstrate that the stereoselectivity in glucuronidation. S-(+)-Ibuprofen was preferentially conjugated. Following oral administration of ibuprofen, approximately 80% of the dose is recovered in urine as the hydroxy ; carboxy metabolites, respectively, as a mixture of conjugated ; unconjugated forms.

83. 3HIBUPGLUC Sitr (3HIBUPGLUC_Sitr)
   3-hydroxy S-ibuprofen-glucuronide [endoplasmic reticulum] <-> 3-hydroxy S-ibuprofen-glucuronide [cytosol]

84. release of 3-hydroxy S-ibuprofen-glucuronide into hepatic vein (3HIBUPGLUC_Sthv)
   3-hydroxy S-ibuprofen-glucuronide [cytosol] <-> 3-hydroxy S-ibuprofen-glucuronide [extracellular space]
   Evidence: PMID 9515184
   Note: In 3 patients with rheumatoid arthritis receiving ibuprofen 600mg  daily for 5 weeks, 44% of the dose was excreted in urine within 24 hours; 8% was excreted as hydroxy buprofen ; 28% as carboxy ibuprofen. In 3 males given an oral dose of ibuprofen 200mg, 25% of the dose was excreted as hydroxy ibuprofen (free ; conjugated), 34% as carboxy ibuprofen (free ; conjugated) ; no unchanged ibuprofen could be detected.

85. 3HIBUP Sitr (3HIBUP_Sitr)
   3-hydroxy S-ibuprofen [endoplasmic reticulum] <-> 3-hydroxy S-ibuprofen [cytosol]

86. release of S-3-hydroxy-ibuprofen into hepatic vein (3HIBUP_Sthv)
   3-hydroxy S-ibuprofen [cytosol] <-> 3-hydroxy S-ibuprofen [extracellular space]
   Evidence: PMID 9515184
   Note: In 3 patients with rheumatoid arthritis receiving ibuprofen 600mg  daily for 5 weeks, 44% of the dose was excreted in urine within 24 hours; 8% was excreted as hydroxy buprofen ; 28% as carboxy ibuprofen. In 3 males given an oral dose of ibuprofen 200mg, 25% of the dose was excreted as hydroxy ibuprofen (free ; conjugated), 34% as carboxy ibuprofen (free ; conjugated) ; no unchanged ibuprofen could be detected.

87. oxidation of S-3-hydroxy ibuprofen to S-carboxy ibuprofen (IBUP_SCYPCARhep), EC 1.14.13.-
   Oxygen + 3-hydroxy S-ibuprofen -> H2O + H+ + S-carboxy ibuprofen  (cytosol)
   Genes: CYP2C9
   Evidence: PMID 9515184, 12296989, 9296349
   Note: Cytochrome P450 (CYP) 2C9 has been identified as the most important catalyst for formation of all the oxidative metabolites of R-() ; S-(+)-ibuprofen. The hydroxy ; carboxy metabolites have no apparent pharmacological activity. This reactions however, occurs in cytosol (PMID: 9296349). Carboxy-ibuprofen may further be metabolized to 2,4-carboxy phenyl propionic acid by unknown enzyme (PMID: 12296989). The reaction mechanism is different in formation in carboxy metabolite (no reducing eqivalent involved).

88. release of S-carboxy ibuprofen into hepatic vein (CARIBUP_Sthv)
   S-carboxy ibuprofen [cytosol] <-> S-carboxy ibuprofen [extracellular space]
   Evidence: PMID 9515184
   Note: In 3 patients with rheumatoid arthritis receiving ibuprofen 600mg  daily for 5 weeks, 44% of the dose was excreted in urine within 24 hours; 8% was excreted as hydroxy buprofen ; 28% as carboxy ibuprofen. In 3 males given an oral dose of ibuprofen 200mg, 25% of the dose was excreted as hydroxy ibuprofen (free ; conjugated), 34% as carboxy ibuprofen (free ; conjugated) ; no unchanged ibuprofen could be detected.

89. CARIBUP Sitr (CARIBUP_Sitr)
   S-carboxy ibuprofen [cytosol] <-> S-carboxy ibuprofen [endoplasmic reticulum]

90. glucuronidation of S-carboxy ibuprofen (CARIBUP_SGLUhep), EC 2.4.1.17
   Uridine-5'-Diphosphate-Glucuronate + S-carboxy ibuprofen -> Uridine Diphosphate + S-carboxy ibuprofen glucuronide  (endoplasmic reticulum)
   Genes: UGT1A3 or UGT1A9 or UGT2B7
   Evidence: PMID 9515184
   Note: The results demonstrate that the stereoselectivity in glucuronidation. S-(+)-Ibuprofen was preferentially conjugated. Following oral administration of ibuprofen, approximately 80% of the dose is recovered in urine as the hydroxy ; carboxy metabolites, respectively, as a mixture of conjugated ; unconjugated forms.

91. CARIBUPGLU Sitr (CARIBUPGLU_Sitr)
   S-carboxy ibuprofen glucuronide [cytosol] <-> S-carboxy ibuprofen glucuronide [endoplasmic reticulum]

92. taurine conjugation of S-ibuprofen (IBUP_SCONJhep)
   Taurine + ibuprofen-CoA-S form -> H+ + CoA + taurine conjugate of S-ibuprofen  (cytosol)
   Note: Conjugates of acidic compounds with taurine require the prior formation of the CoA thioester, ; it is therefore not surprising that ibuprofen is metabolised to its taurine conjugate. This is still a minor metabolite, accounting for only about 1.5 per cent of a dose of ibuprofen. The isomeric composition of the taurine conjugate indicates that, unexpectedly, S-ibuprofen is converted to the CoA thioester ; some S-ibuprofen is converted to the R enantiomer (Shirley et al., 1994). One proton added to the product side for element & charge balance.

93. release of taurine conjugate of S-ibuprofen into hepatic vein (TAURIBUP_Sthv)
   taurine conjugate of S-ibuprofen [cytosol] <-> taurine conjugate of S-ibuprofen [extracellular space]
   Evidence: PMID 9515184
   Note: In 3 patients with rheumatoid arthritis receiving ibuprofen 600mg  daily for 5 weeks, 44% of the dose was excreted in urine within 24 hours; 8% was excreted as hydroxy buprofen ; 28% as carboxy ibuprofen. In 3 males given an oral dose of ibuprofen 200mg, 25% of the dose was excreted as hydroxy ibuprofen (free ; conjugated), 34% as carboxy ibuprofen (free ; conjugated) ; no unchanged ibuprofen could be detected.

94. passive diffusion of ibuprofen_R (IBUP_Rtdu)
   ibuprofen-R [extracellular space] <-> ibuprofen-R [cytosol]
   Evidence: PMID 20726987, 10688277
   Note: diffusion of R-ibuprofen into the enterocytes. In rat jejunum, SLC16A1 & hPEPT1 transporters (PMID: 20726987). P-glycoprotein is an ATP dependant efflux pump for various drugs, expressed in small intestine & liver, but mostly in cancer cells ; not in normal cells (PMID: 10688277). P-glycoprotein, usually hinders effective absoprtion of drugs.

95. IBUP Ritr (IBUP_Ritr)
   ibuprofen-R [cytosol] <-> ibuprofen-R [endoplasmic reticulum]

96. oxidation of R-ibuprofen to 2-hydroxy-ibuprofen in heaptocytes (IBUP_RCYP2hep), EC 1.14.13.-, 1.14.14.1
   Oxygen + H+ + NADPH + ibuprofen-R -> H2O + NADP+ + 2-hydroxy-R-ibuprofen  (endoplasmic reticulum)
   Genes: CYP2C9 or CYP2C8 or CYP3A4 or CYP2C19
   Evidence: PMID 9296349, 18787056
   Note: When  the  substrate  is  R-ibuprofen,  cytochrome  P450 produces  R-2-OHIbu  ;  two  diastereomeric  3-OHIbus  designated  R,S+  ;  R,R-3-OHIbu.  For  S-ibuprofen,  the  corresponding products  are  S-2-OHIbu  S.S-3+OHIbu  ;  S.R-OHIbu.  Invivo,  the  3-OHIbus undergo  nonmicrosomal  dehydrogenation  to  the corresponding  3-carboxyibuprofens. Collectively, the P450 reaction phenotype data described herein indicated that the respective contributions of  CYP2C9, CYP2C8, CYP3A4 ; CYP2C19 in HLM are ~50%, ~25%, 32%, ; 5% (2-hydroxylation of (R)-(-)-IBU) (PMID: 18787056).

97. 2HIBUP Ritr (2HIBUP_Ritr)
   2-hydroxy-R-ibuprofen [endoplasmic reticulum] <-> 2-hydroxy-R-ibuprofen [cytosol]

98. release of R-2-hydroxy-ibuprofen into hepatic vein (2HIBUP_Rthv)
   2-hydroxy-R-ibuprofen [cytosol] <-> 2-hydroxy-R-ibuprofen [extracellular space]
   Evidence: PMID 9515184
   Note: In 3 patients with rheumatoid arthritis receiving ibuprofen 600mg  daily for 5 weeks, 44% of the dose was excreted in urine within 24 hours; 8% was excreted as hydroxy buprofen ; 28% as carboxy ibuprofen. In 3 males given an oral dose of ibuprofen 200mg, 25% of the dose was excreted as hydroxy ibuprofen (free ; conjugated), 34% as carboxy ibuprofen (free ; conjugated) ; no unchanged ibuprofen could be detected.

99. oxidation of R-ibuprofen to 3-hydroxy-ibuprofen in heaptocytes (IBUP_RCYP3hep), EC 1.14.13.-, 1.14.14.1
   Oxygen + H+ + NADPH + ibuprofen-R -> H2O + NADP+ + 3-hydroxy R-ibuprofen  (endoplasmic reticulum)
   Genes: CYP2C9 or CYP2C8 or CYP3A4 or CYP2C19
   Evidence: PMID 9296349, 18787056
   Note: Taken  together  these  data suggest  that  the  3-hydroxylations  of  ibuprofen  are  almost exclusively  CYP2C9  mediated,  whereas  the  2-hydroxylations  depend  on  other  CYPs,  such  as  CYP2C8.  This conclusion  is  consistent  with  the  high  correlation  between the  3-hydroxylations  but  not  between  the  3-  ;  2- hydroxylations. Collectively, the P450 reaction phenotype data described herein indicated that the respective contributions of  CYP2C9, CYP2C8, CYP3A4 ; CYP2C19 in HLM are ~85%, ~17%, 14%, ; <2% (3-hydroxylation of (R)-(-)-IBU) (PMID: 18787056).

100. 3HIBUP Ritr (3HIBUP_Ritr)
   3-hydroxy R-ibuprofen [endoplasmic reticulum] <-> 3-hydroxy R-ibuprofen [cytosol]

101. release of R-3-hydroxy-ibuprofen into hepatic vein (3HIBUP_Rthv)
   3-hydroxy R-ibuprofen [cytosol] <-> 3-hydroxy R-ibuprofen [extracellular space]
   Evidence: PMID 9515184
   Note: In 3 patients with rheumatoid arthritis receiving ibuprofen 600mg  daily for 5 weeks, 44% of the dose was excreted in urine within 24 hours; 8% was excreted as hydroxy buprofen ; 28% as carboxy ibuprofen. In 3 males given an oral dose of ibuprofen 200mg, 25% of the dose was excreted as hydroxy ibuprofen (free ; conjugated), 34% as carboxy ibuprofen (free ; conjugated) ; no unchanged ibuprofen could be detected.

102. oxidation of R-3-hydroxy ibuprofen to R-carboxy ibuprofen (IBUP_RCYPCARhep), EC 1.14.13.-
   Oxygen + 3-hydroxy R-ibuprofen -> H2O + H+ + R-carboxy ibuprofen  (cytosol)
   Genes: CYP2C9
   Evidence: PMID 9515184, 12296989, 9296349
   Note: Cytochrome P450 (CYP) 2C9 has been identified as the most important catalyst for formation of all the oxidative metabolites of R-() ; S-(+)-ibuprofen. The hydroxy ; carboxy metabolites have no apparent pharmacological activity. This reactions however, occurs in cytosol (PMID: 9296349). Carboxy-ibuprofen may further be metabolized to 2,4-carboxy phenyl propionic acid by unknown enzyme (PMID: 12296989). The reaction mechanism is different in formation in carboxy metabolite (no reducing eqivalent involved).

103. release of R-carboxy ibuprofen into hepatic vein (CARIBUP_Rthv)
   R-carboxy ibuprofen [cytosol] <-> R-carboxy ibuprofen [extracellular space]
   Evidence: PMID 9515184
   Note: In 3 patients with rheumatoid arthritis receiving ibuprofen 600mg  daily for 5 weeks, 44% of the dose was excreted in urine within 24 hours; 8% was excreted as hydroxy buprofen ; 28% as carboxy ibuprofen. In 3 males given an oral dose of ibuprofen 200mg, 25% of the dose was excreted as hydroxy ibuprofen (free ; conjugated), 34% as carboxy ibuprofen (free ; conjugated) ; no unchanged ibuprofen could be detected.

104. uptake of Losartan-E3174 into hepatocytes via diffusion (LST4EXPTDhc)
   Losartan-E3174/ losartan-M6 [extracellular space] <-> Losartan-E3174/ losartan-M6 [cytosol]
   Evidence: PMID 16029066
   Note: diffusion reaction assumed due to lack of specific transport protein

105. uptake of Losartan-E3174 into hepatocytes (LST4EXPthc)
   Chloride [cytosol] + Losartan-E3174/ losartan-M6 [extracellular space] <-> Chloride [extracellular space] + Losartan-E3174/ losartan-M6 [cytosol]
   Evidence: PMID 12024214
   Note: Losartan, an antagonist of the angiotensin II receptor (AT1-RA), ; its metabolite (EXP-3174) cis inhibited urate uptake ; the IC50 of losartan tended to be the same as that of probenecid consistent with the uricosuric property of losartan. URAT1 (GeneID:116085) is expresed in the renal cells ; losartan ; its active metabolite losartan-1374 was found to be its substrate, mediating antiport with organic anions (preferable chloride, can be substituted with bromide ; iodide).

106. uptake of Losartan-N2-glucuronide / Losartan-M7 into hepatocytes (LSTNM7thc)
   Chloride [cytosol] + Losartan-N2-glucuronide / Losartan-M7 [extracellular space] <-> Chloride [extracellular space] + Losartan-N2-glucuronide / Losartan-M7 [cytosol]
   Evidence: PMID 12024214
   Note: Losartan, an antagonist of the angiotensin II receptor (AT1-RA), ; its metabolite (EXP-3174) cis inhibited urate uptake ; the IC50 of losartan tended to be the same as that of probenecid consistent with the uricosuric property of losartan. URAT1 (GeneID:116085) is expresed in the renal cells ; losartan ; its active metabolite losartan-1374 was found to be its substrate, mediating antiport with organic anions (preferable chloride, can be substituted with bromide ; iodide).

107. uptake of losartan via antiport into enterocytes (LSTNRATt)
   Chloride [cytosol] + Losartan [extracellular space] <-> Chloride [extracellular space] + Losartan [cytosol]
   Evidence: PMID 12024214
   Note: Losartan, an antagonist of the angiotensin II receptor (AT1-RA), ; its metabolite (EXP-3174) cis inhibited urate uptake ; the IC50 of losartan tended to be the same as that of probenecid consistent with the uricosuric property of losartan. URAT1 (GeneID:116085) is expresed in the renal cells ; losartan ; its active metabolite losartan-1374 was found to be its substrate, mediating antiport with organic anions (preferable chloride, can be substituted with bromide ; iodide).

108. efflux of Torasemide-M1 into hepatic vein (TMDM1OATt)
   Chloride [extracellular space] + Torasemide-M1 [cytosol] <-> Chloride [cytosol] + Torasemide-M1 [extracellular space]
   Evidence: PMID 9474471, 16934049, 10919840
   Note: In healthy volunteers ; patients with normal renal function, approximately 20% of a dose of torasemide is eliminated unchanged in the urine. The high renal clearance of torasemide indicates that the major part of torasemide is secreted by the proximal tubular anion carrier system. Hence, organic anion antiport mechanism has been assumed for hepatocytes. OAT4 located in the kidney, exchanges organic anions (efflux) for chloride (uptake). In another study, authors found that large variation in the renal clearance of torsemide, which was partially explained by genetic variation in the luminally e

109. efflux of Torasemide-M3 into hepatic vein (TMDM3OATt)
   Chloride [extracellular space] + Torasemide-M3 [cytosol] <-> Chloride [cytosol] + Torasemide-M3 [extracellular space]
   Evidence: PMID 9474471, 16934049, 10919840
   Note: In healthy volunteers ; patients with normal renal function, approximately 20% of a dose of torasemide is eliminated unchanged in the urine. The high renal clearance of torasemide indicates that the major part of torasemide is secreted by the proximal tubular anion carrier system. Hence, organic anion antiport mechanism has been assumed for hepatocytes. OAT4 located in the kidney, exchanges organic anions (efflux) for chloride (uptake). In another study, authors found that large variation in the renal clearance of torsemide, which was partially explained by genetic variation in the luminally e

110. efflux of Torasemide-M5 into hepatic vein (TMDM5OATt)
   Chloride [extracellular space] + Torasemide-M5 [cytosol] <-> Chloride [cytosol] + Torasemide-M5 [extracellular space]
   Evidence: PMID 9474471, 16934049, 10919840
   Note: In healthy volunteers ; patients with normal renal function, approximately 20% of a dose of torasemide is eliminated unchanged in the urine. The high renal clearance of torasemide indicates that the major part of torasemide is secreted by the proximal tubular anion carrier system. Hence, organic anion antiport mechanism has been assumed for hepatocytes. OAT4 located in the kidney, exchanges organic anions (efflux) for chloride (uptake). In another study, authors found that large variation in the renal clearance of torsemide, which was partially explained by genetic variation in the luminally e

111. efflux of Torasemide into hepatic vein (TMDOATtev)
   Chloride [extracellular space] + Torasemide [cytosol] <-> Chloride [cytosol] + Torasemide [extracellular space]
   Evidence: PMID 9474471, 16934049, 10919840
   Note: In healthy volunteers ; patients with normal renal function, approximately 20% of a dose of torasemide is eliminated unchanged in the urine. The high renal clearance of torasemide indicates that the major part of torasemide is secreted by the proximal tubular anion carrier system. Hence, organic anion antiport mechanism has been assumed for hepatocytes. OAT4 located in the kidney, exchanges organic anions (efflux) for chloride (uptake). In another study, authors found that large variation in the renal clearance of torsemide, which was partially explained by genetic variation in the luminally e

112. uptake of torasemide into enterocytes via antiport (TMDOATPtsc)
   Bicarbonate [cytosol] + Torasemide [extracellular space] <-> Bicarbonate [extracellular space] + Torasemide [cytosol]
   Note: antiport transport for uptake of torasemide has been assumed, since, OATP1B1 mediates hepatic uptake of torasemide in an antipor manner, in exchange of bicarbonate.

113. uptake of 2-hydroxy-atorvastatin-acid into hepatocytes (2HATVACIDthc)
   Bicarbonate [cytosol] + 2-hydroxy-atorvastatin-acid / ortho-hydroxy-atorvastatin acid [extracellular space] <-> Bicarbonate [extracellular space] + 2-hydroxy-atorvastatin-acid / ortho-hydroxy-atorvastatin acid [cytosol]
   Genes: SLCO1B1 or SLCO2B1
   Evidence: PMID 21942630
   Note: OATP1B1 & OATP2B1 aid in hepatic uptake of atorvastatin.

114. conversion of 2-hydroxy-atorvastatin-acid to its lactone form in hepatocytes (2HATVLAChc)
   ATP + 2-hydroxy-atorvastatin-acid / ortho-hydroxy-atorvastatin acid -> AMP + Diphosphate + 2-hydroxy-atorvastatin-lactone / ortho-hydroxy-atorvastatin lactone  (cytosol)
   Evidence: PMID 11038166, 14531725, 11950779
   Note: interconversion of lactone ; acid forms of atorvastatin.

115. conversion of 2-hydroxy-atorvastatin-lactone to its acid form in hepatocytes (2HATVACIDhc), EC 3.1.1.2
   H2O + 2-hydroxy-atorvastatin-lactone / ortho-hydroxy-atorvastatin lactone -> H+ + 2-hydroxy-atorvastatin-acid / ortho-hydroxy-atorvastatin acid  (cytosol)
   Genes: PON3
   Evidence: PMID 11038166, 14531725, 11950779
   Note: interconversion of lactone ; acid forms of atorvastatin.

116. efflux of 2-hydroxy-atorvastatin-acid into bile (2HATVACIDteb)
   H2O [cytosol] + ATP [cytosol] + 2-hydroxy-atorvastatin-acid / ortho-hydroxy-atorvastatin acid [cytosol] -> H+ [cytosol] + ADP [cytosol] + Orthophosphate [cytosol] + 2-hydroxy-atorvastatin-acid / ortho-hydroxy-atorvastatin acid [extracellular space]
   Genes: ABCC2 or ABCB1
   Evidence: PMID 17470524, 16258024
   Note: biliary route was the major route of atorvastatin ; its metabolites. 1% od orally administered atorvastatin was excreted in urine. Renal route is a minor route of elemination of atorvastatin ; its metabolites. ABCC2 aids in canalicular transport of this drug ; its metabolites.

117. efflux of 2-hydroxy-atorvastatin-acid into portal blood (2HATVACIDtep)
   2-hydroxy-atorvastatin-acid / ortho-hydroxy-atorvastatin acid [cytosol] <-> 2-hydroxy-atorvastatin-acid / ortho-hydroxy-atorvastatin acid [extracellular space]
   Evidence: PMID 14531725, 9804052, 12036392, 18720283
   Note: atorvastatin ; its metabolites are secreted into the portal blood for delivery to liver to undergo further metabolism. The active acid form as well as the open acid forms of its derivates (i.e, ortho & para hydroxy atorvastatin) are potent inhibitors of HMG-CoA reductase in liver. However, the exact transporter involved has not been elucidated. Additionally, the lactone forms are more lypophyllic than the corresponding acid forms ; can peentrate tissues, which is associated with mytotoxic effects.

118. 2HATVACIDitr
   2-hydroxy-atorvastatin-acid / ortho-hydroxy-atorvastatin acid [endoplasmic reticulum] <-> 2-hydroxy-atorvastatin-acid / ortho-hydroxy-atorvastatin acid [cytosol]

119. efflux of 2-hydroxy-atorvastatin-lactone into bile (2HATVLACteb)
   H2O [cytosol] + ATP [cytosol] + 2-hydroxy-atorvastatin-lactone / ortho-hydroxy-atorvastatin lactone [cytosol] -> H+ [cytosol] + ADP [cytosol] + Orthophosphate [cytosol] + 2-hydroxy-atorvastatin-lactone / ortho-hydroxy-atorvastatin lactone [extracellular space]
   Genes: ABCC2 or ABCB1
   Evidence: PMID 17470524, 16258024
   Note: biliary route was the major route of atorvastatin ; its metabolites. 1% od orally administered atorvastatin was excreted in urine. Renal route is a minor route of elemination of atorvastatin ; its metabolites. ABCC2 aids in canalicular transport of this drug ; its metabolites.

120. efflux of 2-hydroxy-atorvastatin-lactone into portal blood (2HATVLACtep)
   2-hydroxy-atorvastatin-lactone / ortho-hydroxy-atorvastatin lactone [cytosol] <-> 2-hydroxy-atorvastatin-lactone / ortho-hydroxy-atorvastatin lactone [extracellular space]
   Evidence: PMID 14531725, 9804052, 12036392, 18720283
   Note: atorvastatin ; its metabolites are secreted into the portal blood for delivery to liver to undergo further metabolism. The active acid form as well as the open acid forms of its derivates (i.e, ortho & para hydroxy atorvastatin) are potent inhibitors of HMG-CoA reductase in liver. However, the exact transporter involved has not been elucidated. Additionally, the lactone forms are more lypophyllic than the corresponding acid forms ; can peentrate tissues, which is associated with mytotoxic effects.

121. uptake of 2-hydroxy-atorvastatin-lactone into hepatocytes (2HATVLACthc)
   Bicarbonate [cytosol] + 2-hydroxy-atorvastatin-lactone / ortho-hydroxy-atorvastatin lactone [extracellular space] <-> Bicarbonate [extracellular space] + 2-hydroxy-atorvastatin-lactone / ortho-hydroxy-atorvastatin lactone [cytosol]
   Genes: SLCO1B1 or SLCO2B1
   Evidence: PMID 21942630
   Note: OATP1B1 & OATP2B1 aid in hepatic uptake of atorvastatin.

122. uptake of 3-alpha-5-beta-dihydroxy pravastatin by hepatocytes (35DHPVSthc)
   Bicarbonate [cytosol] + 3'-alpha,5'beta-dihydroxy-pravastatin / 3'-alpha5'beta6'beta-trihydroxy pravastatin [extracellular space] <-> Bicarbonate [extracellular space] + 3'-alpha,5'beta-dihydroxy-pravastatin / 3'-alpha5'beta6'beta-trihydroxy pravastatin [cytosol]
   Genes: SLCO1B1 or SLCO2B1
   Evidence: PMID 17177112
   Note: Pravastatin ; several other statins are actively transported from the portal blood into hepatocytes by the uptake transporter OATP1B1. Transporters that may play a limited role in the disposition of pravastatin include the uptake transporters OATP2B1 [previously known as OATP-B (SLCO2B1)].

123. 3-alpha-5-beta-dihydroxy pravastatin exit into portal blood (35DHPVStep)
   3'-alpha,5'beta-dihydroxy-pravastatin / 3'-alpha5'beta6'beta-trihydroxy pravastatin [cytosol] <-> 3'-alpha,5'beta-dihydroxy-pravastatin / 3'-alpha5'beta6'beta-trihydroxy pravastatin [extracellular space]
   Evidence: PMID 11192473
   Note: transporter not identified, based on physiological evidence

124. 35DHPVSitr
   3'-alpha,5'beta-dihydroxy-pravastatin / 3'-alpha5'beta6'beta-trihydroxy pravastatin [endoplasmic reticulum] <-> 3'-alpha,5'beta-dihydroxy-pravastatin / 3'-alpha5'beta6'beta-trihydroxy pravastatin [cytosol]

125. uptake of 3-hydroxy pravastatin by hepatocytes (3HPVSthc)
   Bicarbonate [cytosol] + 3'-S-hydroxy-pravastatin [extracellular space] <-> Bicarbonate [extracellular space] + 3'-S-hydroxy-pravastatin [cytosol]
   Genes: SLCO1B1 or SLCO2B1
   Evidence: PMID 17177112
   Note: Pravastatin ; several other statins are actively transported from the portal blood into hepatocytes by the uptake transporter OATP1B1. Transporters that may play a limited role in the disposition of pravastatin include the uptake transporters OATP2B1 [previously known as OATP-B (SLCO2B1)].

126. efflux of 3-S-hydroxy-pravastatin into bile (3HPVSteb)
   H2O [cytosol] + ATP [cytosol] + 3'-S-hydroxy-pravastatin [cytosol] -> H+ [cytosol] + ADP [cytosol] + Orthophosphate [cytosol] + 3'-S-hydroxy-pravastatin [extracellular space]
   Genes: ABCC2 or ABCG2 or ABCB11
   Evidence: PMID 16714062, 17177112
   Note: in contrast to the transporters for exit into hepatic vein not being identified, biliary transporters has been characterized. MRP2, BCRP & BSEP are involved in pravastatin & its metabolites transport into bile.

127. 3-hydroxy pravastatin exit into portal blood (3HPVStep)
   3'-S-hydroxy-pravastatin [cytosol] <-> 3'-S-hydroxy-pravastatin [extracellular space]
   Evidence: PMID 11192473
   Note: transporter not identified, based on physiological evidence

128. 3HPVSitr
   3'-S-hydroxy-pravastatin [endoplasmic reticulum] <-> 3'-S-hydroxy-pravastatin [cytosol]

129. 3HPVSCOAhc
   ATP + CoA + 3'-S-hydroxy-pravastatin -> AMP + Diphosphate + 3'-S-hydroxy-pravastatin-CoA  (cytosol)

130. 3HPVSCOAitm
   3'-S-hydroxy-pravastatin-CoA [mitochondrion] <-> 3'-S-hydroxy-pravastatin-CoA [cytosol]

131. 3HPVSCOAitx
   3'-S-hydroxy-pravastatin-CoA [cytosol] <-> 3'-S-hydroxy-pravastatin-CoA [peroxisome]

132. beta oxidation of 3-S-hydroxy-pravastatin-CoA to tetranor-CoA in hepatocytes, peroxisomes (3HPVSTETCOAhcx), EC 1.3.3.6, 4.2.1.17, 1.1.1.35, 2.3.1.16
   2 NAD+ + 2 CoA + Oxygen + 2 H2O + 3'-S-hydroxy-pravastatin-CoA -> 2 H+ + 2 NADH + 2 Acetyl Coenzyme A + 2 Hydrogen Peroxide + 3'-S-hydroxy-pravastatin-tetranor-CoA  (peroxisome)
   Genes: ACOX1 or EHHADH or HSD17B4 or ACAA1
   Evidence: PMID 1680649
   Note: 2 cycles of beta oxidation pravastatin metabolite in peroxisomes. Since, exact enzyme not identified, both peroxisomal & mitochondrial reactions has been included.

133. uptake of 3-alpha-iso-pravastatin by hepatocytes (3ISPVSthc)
   Bicarbonate [cytosol] + 3-alpha-iso-pravastatin [extracellular space] <-> Bicarbonate [extracellular space] + 3-alpha-iso-pravastatin [cytosol]
   Genes: SLCO1B1 or SLCO2B1
   Evidence: PMID 17177112
   Note: Pravastatin ; several other statins are actively transported from the portal blood into hepatocytes by the uptake transporter OATP1B1. Transporters that may play a limited role in the disposition of pravastatin include the uptake transporters OATP2B1 [previously known as OATP-B (SLCO2B1)].

134. efflux of 3-alpha-iso-pravastatin into bile (3ISPVSteb)
   H2O [cytosol] + ATP [cytosol] + 3-alpha-iso-pravastatin [cytosol] -> H+ [cytosol] + ADP [cytosol] + Orthophosphate [cytosol] + 3-alpha-iso-pravastatin [extracellular space]
   Genes: ABCC2 or ABCG2 or ABCB11
   Evidence: PMID 16714062, 17177112
   Note: in contrast to the transporters for exit into hepatic vein not being identified, biliary transporters has been characterized. MRP2, BCRP & BSEP are involved in pravastatin & its metabolites transport into bile.

135. 3-alpha-iso-pravastatin exit into portal blood (3ISPVStep)
   3-alpha-iso-pravastatin [cytosol] <-> 3-alpha-iso-pravastatin [extracellular space]
   Evidence: PMID 11192473
   Note: transporter not identified, based on physiological evidence

136. 3ISPVSitr
   3-alpha-iso-pravastatin [endoplasmic reticulum] <-> 3-alpha-iso-pravastatin [cytosol]

137. uptake of 4-hydroxy-atorvastatin-acid into hepatocytes (4HATVACIDthc)
   Bicarbonate [cytosol] + 4-hydroxy-atorvastatin-acid / para-hydroxy-atorvastatin acid [extracellular space] <-> Bicarbonate [extracellular space] + 4-hydroxy-atorvastatin-acid / para-hydroxy-atorvastatin acid [cytosol]
   Genes: SLCO1B1 or SLCO2B1
   Evidence: PMID 21942630
   Note: OATP1B1 & OATP2B1 aid in hepatic uptake of atorvastatin.

138. efflux of 4-hydroxy-atorvastatin-acid into bile (4HATVACIDteb)
   H2O [cytosol] + ATP [cytosol] + 4-hydroxy-atorvastatin-acid / para-hydroxy-atorvastatin acid [cytosol] -> H+ [cytosol] + ADP [cytosol] + Orthophosphate [cytosol] + 4-hydroxy-atorvastatin-acid / para-hydroxy-atorvastatin acid [extracellular space]
   Genes: ABCC2 or ABCB1
   Evidence: PMID 17470524, 16258024
   Note: biliary route was the major route of atorvastatin ; its metabolites. 1% od orally administered atorvastatin was excreted in urine. Renal route is a minor route of elemination of atorvastatin ; its metabolites. ABCC2 aids in canalicular transport of this drug ; its metabolites.

139. efflux of 4-hydroxy-atorvastatin-acid into portal blood (4HATVACIDtep)
   4-hydroxy-atorvastatin-acid / para-hydroxy-atorvastatin acid [cytosol] <-> 4-hydroxy-atorvastatin-acid / para-hydroxy-atorvastatin acid [extracellular space]
   Evidence: PMID 14531725, 9804052, 12036392, 18720283
   Note: atorvastatin ; its metabolites are secreted into the portal blood for delivery to liver to undergo further metabolism. The active acid form as well as the open acid forms of its derivates (i.e, ortho & para hydroxy atorvastatin) are potent inhibitors of HMG-CoA reductase in liver. However, the exact transporter involved has not been elucidated. Additionally, the lactone forms are more lypophyllic than the corresponding acid forms ; can peentrate tissues, which is associated with mytotoxic effects.

140. conversion of 4-hydroxy-atorvastatin-lactone to its acid form in hepatocytes (4HATVLAChc)
   ATP + 4-hydroxy-atorvastatin-acid / para-hydroxy-atorvastatin acid -> AMP + Diphosphate + 4-hydroxy-atorvastatin-lactone / para-hydroxy-atorvastatin lactone  (cytosol)
   Evidence: PMID 11038166, 14531725, 11950779
   Note: interconversion of lactone ; acid forms of atorvastatin.

141. conversion of 4-hydroxy-atorvastatin-lactone to its acid form in hepatocytes (4HATVACIDhc), EC 3.1.1.2
   H2O + 4-hydroxy-atorvastatin-lactone / para-hydroxy-atorvastatin lactone -> H+ + 4-hydroxy-atorvastatin-acid / para-hydroxy-atorvastatin acid  (cytosol)
   Genes: PON3
   Evidence: PMID 11038166, 14531725, 11950779
   Note: interconversion of lactone ; acid forms of atorvastatin.

142. 4HATVACIDitr
   4-hydroxy-atorvastatin-acid / para-hydroxy-atorvastatin acid [endoplasmic reticulum] <-> 4-hydroxy-atorvastatin-acid / para-hydroxy-atorvastatin acid [cytosol]

143. efflux of 4-hydroxy-atorvastatin-lactone into bile (4HATVLACteb)
   H2O [cytosol] + ATP [cytosol] + 4-hydroxy-atorvastatin-lactone / para-hydroxy-atorvastatin lactone [cytosol] -> H+ [cytosol] + ADP [cytosol] + Orthophosphate [cytosol] + 4-hydroxy-atorvastatin-lactone / para-hydroxy-atorvastatin lactone [extracellular space]
   Genes: ABCC2 or ABCB1
   Evidence: PMID 17470524, 16258024
   Note: biliary route was the major route of atorvastatin ; its metabolites. 1% od orally administered atorvastatin was excreted in urine. Renal route is a minor route of elemination of atorvastatin ; its metabolites. ABCC2 aids in canalicular transport of this drug ; its metabolites.

144. efflux of 4-hydroxy-atorvastatin-lactone into portal blood (4HATVLACtep)
   4-hydroxy-atorvastatin-lactone / para-hydroxy-atorvastatin lactone [cytosol] <-> 4-hydroxy-atorvastatin-lactone / para-hydroxy-atorvastatin lactone [extracellular space]
   Evidence: PMID 14531725, 9804052, 12036392, 18720283
   Note: atorvastatin ; its metabolites are secreted into the portal blood for delivery to liver to undergo further metabolism. The active acid form as well as the open acid forms of its derivates (i.e, ortho & para hydroxy atorvastatin) are potent inhibitors of HMG-CoA reductase in liver. However, the exact transporter involved has not been elucidated. Additionally, the lactone forms are more lypophyllic than the corresponding acid forms ; can peentrate tissues, which is associated with mytotoxic effects.

145. uptake of 4-hydroxy-atorvastatin-lactone into hepatocytes (4HATVLACthc)
   Bicarbonate [cytosol] + 4-hydroxy-atorvastatin-lactone / para-hydroxy-atorvastatin lactone [extracellular space] <-> Bicarbonate [extracellular space] + 4-hydroxy-atorvastatin-lactone / para-hydroxy-atorvastatin lactone [cytosol]
   Genes: SLCO1B1 or SLCO2B1
   Evidence: PMID 21942630
   Note: OATP1B1 & OATP2B1 aid in hepatic uptake of atorvastatin.

146. 4HATVLACitr
   4-hydroxy-atorvastatin-lactone / para-hydroxy-atorvastatin lactone [endoplasmic reticulum] <-> 4-hydroxy-atorvastatin-lactone / para-hydroxy-atorvastatin lactone [cytosol]

147. uptake of 6-epi-pravastatin by hepatocytes (6EPVSthc)
   Bicarbonate [cytosol] + 6-epipravastatin [extracellular space] <-> Bicarbonate [extracellular space] + 6-epipravastatin [cytosol]
   Genes: SLCO1B1 or SLCO2B1
   Evidence: PMID 17177112
   Note: Pravastatin ; several other statins are actively transported from the portal blood into hepatocytes by the uptake transporter OATP1B1. Transporters that may play a limited role in the disposition of pravastatin include the uptake transporters OATP2B1 [previously known as OATP-B (SLCO2B1)].

148. efflux of 6-epipravastatin into bile (6EPSteb)
   H2O [cytosol] + ATP [cytosol] + 6-epipravastatin [cytosol] -> H+ [cytosol] + ADP [cytosol] + Orthophosphate [cytosol] + 6-epipravastatin [extracellular space]
   Genes: ABCC2 or ABCG2 or ABCB11
   Evidence: PMID 16714062, 17177112
   Note: in contrast to the transporters for exit into hepatic vein not being identified, biliary transporters has been characterized. MRP2, BCRP & BSEP are involved in pravastatin & its metabolites transport into bile.

149. 6-epi-pravastatin exit into portal blood (6EPVStep)
   6-epipravastatin [cytosol] <-> 6-epipravastatin [extracellular space]
   Evidence: PMID 11192473
   Note: transporter not identified, based on physiological evidence

150. uptake of atorvastatin by enterocytes (ATVACIDOATPtu)
   Bicarbonate [cytosol] + atorvastatin-acid [extracellular space] <-> Bicarbonate [extracellular space] + atorvastatin-acid [cytosol]
   Genes: SLCO2B1
   Evidence: PMID 21710988
   Note: OATP2B1 expressed at the apical surface of enterocytes mediates uptake of atrovastatin. The transporter is an organic anion antiporter.

151. uptake of atorvastatin by enterocytes by MCT1 (ATVACIDMCTtu)
   H+ [extracellular space] + atorvastatin-acid [extracellular space] <-> H+ [cytosol] + atorvastatin-acid [cytosol]
   Genes: SLC16A1
   Evidence: PMID 10751037, 14695265, 9639576
   Note: in Caco 2 cell model, it was shown that atorvastatin is a substrate for MCT & passive diffusion is a minor pathway for absoprtion of atorvastatin in Caco 2 cells.

152. passive diffusion of atorvastatin into enterocytes (ATVACIDtdu)
   atorvastatin-acid [extracellular space] <-> atorvastatin-acid [cytosol]
   Evidence: PMID 21710988, 14531725
   Note: OATP2B1 is more significant for intestinal uptake of rosuvastatin, fluvastatin ; pravastatin. Atorvastatin, cerivastatin ; pitavastatin undergo more often passive diffusion. The intestinal permeability of atorvastatin is high at the physiologically relevant intestinal luminal pH of 6-6.5 ; predicts complete absoprtion (PMID: 14531725).

153. efflux of atorvastatin acid by P-gp from the enterocytes into lumen (ATVACIDtu), EC 3.6.3.44
   H2O [cytosol] + ATP [cytosol] + atorvastatin-acid [cytosol] -> H+ [cytosol] + ADP [cytosol] + Orthophosphate [cytosol] + atorvastatin-acid [extracellular space]
   Genes: ABCB1
   Evidence: PMID 10751037, 15616150
   Note: Wu et al showed that atorvastatin was secreted across the apical surface of Caco-2 cell monolayers via P-glycoprotein-mediated efflux.

154. lactonization of atorvastatin in hepatocytes (ATVLAChc)
   ATP + atorvastatin-acid -> AMP + Diphosphate + atorvastatin-lactone  (cytosol)
   Evidence: PMID 11038166, 14531725, 11950779
   Note: interconversion of lactone ; acid forms of atorvastatin.

155. conversion of lactone to acid form of atorvastatin in hepatocytes (ATVACIDhc), EC 3.1.1.2
   H2O + atorvastatin-lactone -> H+ + atorvastatin-acid  (cytosol)
   Genes: PON3
   Evidence: PMID 11038166, 14531725, 11950779
   Note: interconversion of lactone ; acid forms of atorvastatin.

156. ATVACIDitr
   atorvastatin-acid [cytosol] <-> atorvastatin-acid [endoplasmic reticulum]

157. oxidation of atorvastatin acid to 2-hydroxy-atorvastatin-acid in hepatocytes (2HATVACIDOXDhc), EC 1.14.13.-, 1.14.14.1
   Oxygen + H+ + NADPH + atorvastatin-acid -> H2O + NADP+ + 2-hydroxy-atorvastatin-acid / ortho-hydroxy-atorvastatin acid  (endoplasmic reticulum)
   Genes: CYP3A4 or CYP3A5 or CYP2C8
   Evidence: PMID 14531725, 9804052, 12036392, 15998357, 16388406, 18720283
   Note: liver microsomes metabolize atorvastatin to two important metabolites, i.e., ortho & para-hydroxy metabolites. CYP3A4 & 5 metabolize the lactone forms, while CYP2C8 for acid forms.

158. glucuronidation of 2-hydroxy-atorvastatin-acid in hepatocytes (2HATVACIDGLUChr), EC 2.4.1.17
   Uridine-5'-Diphosphate-Glucuronate + 2-hydroxy-atorvastatin-acid / ortho-hydroxy-atorvastatin acid -> Uridine Diphosphate + 2-hydroxy-atorvastatin-acyl-glucuronide  (endoplasmic reticulum)
   Genes: UGT1A3 or UGT1A4
   Evidence: PMID 17470524, 16258024
   Note: biliary route was the major route of atorvastatin ; its metabolites. 1% od orally administered atorvastatin was excreted in urine. Renal route is a minor route of elemination of atorvastatin ; its metabolites. ABCC2 aids in canalicular transport of this drug ; its metabolites.

159. 2HATVACIDGLUCitr
   2-hydroxy-atorvastatin-acyl-glucuronide [endoplasmic reticulum] <-> 2-hydroxy-atorvastatin-acyl-glucuronide [cytosol]